Glycolysis / Gluconeogenesis in Lentilactobacillus parabuchneri DSM 5707 = NBRC 107865
Subsystem of Lactobacillus parabuchneri DSM 5707 = NBRC 107865 (Tjmoutinho/Lactobacillus), a genome-scale metabolic model of Lentilactobacillus parabuchneri DSM 5707 = NBRC 107865. It holds 18 reactions and 28 genes.
The model file names no subsystems; reactions are grouped by the subsystem or pathway that their identifiers have in BiGG, VMH, KEGG or MetaCyc, so a group may be only a fragment of its pathway.

1. ITP:oxaloacetate carboxy-lyase (adding ITP; phosphoenolpyruvate-forming), EC 4.1.1.32
   Oxaloacetate + ITP <-> CO2 + Phosphoenolpyruvate + IDP  (cytosol)
   Genes: 1423784_._5_._peg_._1120

2. ATP:pyruvate 2-O-phosphotransferase, EC 2.7.1.40
   ATP + Pyruvate <-> ADP + Phosphoenolpyruvate + H+  (cytosol)
   Genes: 1423784_._5_._peg_._44

3. 2-phospho-D-glycerate hydro-lyase (phosphoenolpyruvate-forming), EC 4.2.1.11
   2-Phospho-D-glycerate <-> H2O + Phosphoenolpyruvate  (cytosol)
   Genes: 1423784_._5_._peg_._1917

4. D-Glyceraldehyde-3-phosphate:NAD+ oxidoreductase(phosphorylating), EC 1.2.1.12, 1.2.1.59
   NAD + Phosphate + Glyceraldehyde3-phosphate <-> NADH + H+ + 1,3-Bisphospho-D-glycerate  (cytosol)
   Genes: 1423784_._5_._peg_._1020 or 1423784_._5_._peg_._1920

5. ATP:3-phospho-D-glycerate 1-phosphotransferase, EC 2.7.2.3
   ATP + 3-Phosphoglycerate <-> ADP + 1,3-Bisphospho-D-glycerate  (cytosol)
   Genes: 1423784_._5_._peg_._1919

6. GTP:oxaloacetate carboxy-lyase (adding GTP;phosphoenolpyruvate-forming), EC 4.1.1.32
   Oxaloacetate + GTP -> CO2 + GDP + Phosphoenolpyruvate  (cytosol)
   Genes: 1423784_._5_._peg_._1120

7. (S)-Lactate:NAD+ oxidoreductase, EC 1.1.1.27
   NAD + L-Lactate <-> NADH + Pyruvate + H+  (cytosol)
   Genes: (1423784_._5_._peg_._1322 or 1423784_._5_._peg_._1442 or 1423784_._5_._peg_._1445) or (1423784_._5_._peg_._1322 or 1423784_._5_._peg_._1442 or 1423784_._5_._peg_._1445)

8. pyruvate:thiamin diphosphate acetaldehydetransferase (decarboxylating), EC 1.2.4.1, 2.2.1.6, 4.1.1.1
   Pyruvate + TPP + H+ -> CO2 + 2-Hydroxyethyl-ThPP  (cytosol)
   Genes: 1423784_._5_._peg_._395 or (1423784_._5_._peg_._937 and 1423784_._5_._peg_._938)

9. 2-(alpha-Hydroxyethyl)thiamine diphosphate:lipoamide, EC 1.2.4.1
   Lipoamide + 2-Hydroxyethyl-ThPP <-> TPP + S-Acetyldihydrolipoamide  (cytosol)
   Genes: 1423784_._5_._peg_._937 and 1423784_._5_._peg_._938

10. acetyl-CoA:enzyme N6-(dihydrolipoyl)lysine S-acetyltransferase, EC 2.3.1.12
   Acetyl-CoA + Dihydrolipoamide <-> CoA + S-Acetyldihydrolipoamide  (cytosol)
   Genes: 1423784_._5_._peg_._936

11. D-glyceraldehyde-3-phosphate aldose-ketose-isomerase, EC 5.3.1.1
   Glyceraldehyde3-phosphate <-> Glycerone-phosphate  (cytosol)
   Genes: 1423784_._5_._peg_._1918

12. ATP:beta-D-glucose 6-phosphotransferase, EC 2.7.1.1, 2.7.1.2
   ATP + beta-D-Glucose <-> ADP + H+ + beta-D-Glucose 6-phosphate  (cytosol)
   Genes: 1423784_._5_._peg_._2161

13. beta-D-Glucose 6-phosphate ketol-isomerase, EC 5.3.1.9
   beta-D-Glucose 6-phosphate <-> D-fructose-6-phosphate  (cytosol)
   Genes: 1423784_._5_._peg_._583

14. alpha-D-Glucose 6-phosphate ketol-isomerase, EC 5.1.3.15, 5.3.1.9
   D-glucose-6-phosphate <-> beta-D-Glucose 6-phosphate  (cytosol)
   Genes: 1423784_._5_._peg_._583

15. D-Glucose-1-phosphate:D-glucose-1-phosphate 6-phosphotransferase, EC 2.7.1.41
   2 H+ + 2 Glucose-1-phosphate <-> D-Glucose + alpha-D-glucose-1,6-biphosphate  (cytosol)
   Genes: 1423784_._5_._peg_._1554 or 1423784_._5_._peg_._1815 or 1423784_._5_._peg_._900

16. 2-Phospho-D-glycerate 2,3-phosphomutase, EC 5.4.2.1, 5.4.2.11, 5.4.2.12
   2-Phospho-D-glycerate <-> 3-Phosphoglycerate  (cytosol)
   Genes: 1423784_._5_._peg_._1202 or 1423784_._5_._peg_._879

17. Ethanol:NAD+ oxidoreductase, EC 1.1.1.1, 1.1.1.71
   NAD + Ethanol <-> NADH + H+ + Acetaldehyde  (cytosol)
   Genes: (1423784_._5_._peg_._1629 or 1423784_._5_._peg_._1924 or 1423784_._5_._peg_._262 or 1423784_._5_._peg_._634 or 1423784_._5_._peg_._785) or (1423784_._5_._peg_._1629 or 1423784_._5_._peg_._1924 or 1423784_._5_._peg_._262 or 1423784_._5_._peg_._634 or 1423784_._5_._peg_._785)

18. alpha-D-Glucose 1-phosphate 1,6-phosphomutase, EC 5.4.2.2, 5.4.2.5
   Glucose-1-phosphate <-> D-glucose-6-phosphate  (cytosol)
   Genes: 1423784_._5_._peg_._1028 or 1423784_._5_._peg_._698